AGORA2 Mycobacterium abscessus M152: Biotin metabolism
Organism: Mycobacterium abscessus M152
8 reactions and 6 genes.
Reactions are grouped by the subsystem they have in other AGORA2 strains.

1. 8-amino-7-oxononanoate synthase, EC 2.3.1.47
   L-alanine + proton + Pimeloyl-CoA ⇌ 8-Amino-7-oxononanoate + Carbon dioxide + Coenzyme A  (cytoplasm)

2. adenosylmethionine-8-amino-7-oxononanoate transaminase, EC 2.6.1.62
   8-Amino-7-oxononanoate + S-Adenosyl-L-methionine ⇌ S-Adenosyl-4-methylthio-2-oxobutanoate + 7,8-Diaminononanoate  (cytoplasm)
   Genes: 1176125.3.3551.peg

3. dethiobiotin synthase, EC 6.3.3.3
   ATP + Carbon dioxide + 7,8-Diaminononanoate → ADP + Dethiobiotin + 3 proton + hydrogenphosphate  (cytoplasm)
   Genes: 1176125.3.3553.peg

4. Biotin synthase, EC 2.8.1.6
   S-Adenosyl-L-methionine + Dethiobiotin + Sulfur → Biotin + 5-Deoxyadenosine + proton + L-methionine  (cytoplasm)
   Genes: 1176125.3.3555.peg

5. Biotin sulfoxide reductase, EC 1.-.-.-
   d-biotin d-sulfoxide + proton + Nicotinamide adenine dinucleotide - reduced → Biotin + Water + Nicotinamide adenine dinucleotide  (cytoplasm)
   Genes: Y1I_RS0105415

6. Biotin sulfoxide reductase, EC 1.-.-.-
   d-biotin d-sulfoxide + proton + Nicotinamide adenine dinucleotide phosphate - reduced → Biotin + Water + Nicotinamide adenine dinucleotide phosphate  (cytoplasm)
   Genes: Y1I_RS0105415

7. biotin-carboxyl-carrier-protein:carbon-dioxide ligase (ADP-forming), EC 6.3.4.14
   Holocarboxylase (biotin covalent bound to Lys residue of apoC) + ATP + Bicarbonate ⇌ ADP + Carboxybiotin-carboxyl-carrier protein + proton + hydrogenphosphate  (cytoplasm)
   Genes: Y1I_RS0108020 and unknown genes and Y1I_RS0108020

8. Malonyl-CoA methyltransferase BioC, EC 2.1.1.197
   S-Adenosyl-L-methionine + Malonyl-CoA → S-Adenosyl-L-homocysteine + Malonyl-CoA methyl ester  (cytoplasm)
   Genes: 1176125.3.2873_3.peg